A KEGG organism pathway
Organism: Burkholderia sp. PAMC 26561 (Prokaryotes > Bacteria > Betaproteobacteria > Burkholderia)
Genes are placed on KEGG's reference pathway by orthology. The organism may not use every step.

Reaction sequence 1
Step 1: Sedoheptulose 7-phosphate <=> D-glycero-beta-D-manno-Heptose 7-phosphate (R05645, EC 5.3.1.28). Catalysed by D-sedoheptulose 7-phosphate isomerase: AXG89_06425.
Step 2: D-glycero-beta-D-manno-Heptose 7-phosphate => D-glycero-beta-D-manno-Heptose 1,7-bisphosphate. ATP + D-glycero-beta-D-manno-Heptose 7-phosphate <=> ADP + D-glycero-beta-D-manno-Heptose 1,7-bisphosphate (R05646, EC 2.7.1.167). Catalysed by D-glycero-beta-D-manno-heptose-7-phosphate kinase: AXG89_01455.
Step 3: D-glycero-beta-D-manno-Heptose 1,7-bisphosphate => D-glycero-beta-D-manno-Heptose 1-phosphate. D-glycero-beta-D-manno-Heptose 1,7-bisphosphate + H2O <=> D-glycero-beta-D-manno-Heptose 1-phosphate + Orthophosphate (R05647, EC 3.1.3.82). Catalysed by D-glycero-D-manno-heptose 1,7-bisphosphate phosphatase: AXG89_08685, AXG89_22415.
Step 4: D-glycero-beta-D-manno-Heptose 1-phosphate => ADP-D-glycero-beta-D-manno-heptose. ATP + D-glycero-beta-D-manno-Heptose 1-phosphate <=> Diphosphate + ADP-D-glycero-beta-D-manno-heptose (R05644, EC 2.7.7.70). Catalysed by D-glycero-beta-D-manno-heptose 1-phosphate adenylyltransferase: AXG89_06905.
Step 5: ADP-D-glycero-beta-D-manno-heptose <=> ADP-L-glycero-beta-D-manno-heptose (R05176, EC 5.1.3.20). Catalysed by ADP-L-glycero-D-manno-heptose 6-epimerase: AXG89_01450.

Reaction sequence 2
Step 1: D-Ribulose 5-phosphate <=> D-Arabinose 5-phosphate. D-Arabinose 5-phosphate <=> D-Ribulose 5-phosphate (R01530, EC 5.3.1.13). Catalysed by arabinose-5-phosphate isomerase: AXG89_07385.
Step 2: D-Arabinose 5-phosphate => 3-Deoxy-D-manno-octulosonate 8-phosphate. 3-Deoxy-D-manno-octulosonate 8-phosphate + Orthophosphate <=> Phosphoenolpyruvate + D-Arabinose 5-phosphate + H2O (R03254, EC 2.5.1.55). Catalysed by 2-dehydro-3-deoxyphosphooctonate aldolase (KDO 8-P synthase): AXG89_11455.
Step 3: 3-Deoxy-D-manno-octulosonate 8-phosphate => 3-Deoxy-D-manno-octulosonate. 3-Deoxy-D-manno-octulosonate 8-phosphate + H2O <=> 3-Deoxy-D-manno-octulosonate + Orthophosphate (R03350, EC 3.1.3.45). Catalysed by 3-deoxy-D-manno-octulosonate 8-phosphate phosphatase (KDO 8-P phosphatase): AXG89_07380.
Step 4: 3-Deoxy-D-manno-octulosonate => CMP-3-deoxy-D-manno-octulosonate. CTP + 3-Deoxy-D-manno-octulosonate <=> Diphosphate + CMP-3-deoxy-D-manno-octulosonate (R03351, EC 2.7.7.38). Catalysed by 3-deoxy-manno-octulosonate cytidylyltransferase (CMP-KDO synthetase): AXG89_02785.

Reaction sequence 3
Step 1: D-Glucose 1-phosphate => dTDP-glucose. dTTP + D-Glucose 1-phosphate <=> Diphosphate + dTDP-glucose (R02328, EC 2.7.7.24). Catalysed by glucose-1-phosphate thymidylyltransferase: AXG89_02465.
Step 2: dTDP-glucose => dTDP-4-oxo-6-deoxy-D-glucose. dTDP-glucose <=> dTDP-4-oxo-6-deoxy-D-glucose + H2O (R06513, EC 4.2.1.46). Catalysed by dTDP-glucose 4,6-dehydratase: AXG89_02470.
Step 3: dTDP-4-oxo-6-deoxy-D-glucose <=> dTDP-4-dehydro-beta-L-rhamnose (R06514, EC 5.1.3.13). Catalysed by dTDP-4-dehydrorhamnose 3,5-epimerase: AXG89_02460.
Step 4: dTDP-4-dehydro-beta-L-rhamnose => dTDP-L-rhamnose. dTDP-L-rhamnose + NADP+ <=> dTDP-4-dehydro-beta-L-rhamnose + NADPH + H+ (R02777, EC 1.1.1.133). Catalysed by dTDP-4-dehydrorhamnose reductase: AXG89_00095, AXG89_02455.

Reaction sequence 4
Step 1: GDP-mannose => GDP-4-dehydro-6-deoxy-D-mannose. GDP-mannose <=> GDP-4-dehydro-6-deoxy-D-mannose + H2O (R00888, EC 4.2.1.47). Catalysed by GDPmannose 4,6-dehydratase: AXG89_01930, AXG89_02435.
Step 2: GDP-4-dehydro-6-deoxy-D-mannose => GDP-6-deoxy-D-talose. GDP-6-deoxy-D-talose + NAD+ <=> GDP-4-dehydro-6-deoxy-D-mannose + NADH + H+ (R03396, EC 1.1.1.135). Catalysed by GDP-6-deoxy-D-talose 4-dehydrogenase: AXG89_02015. Alternatively: GDP-6-deoxy-D-talose + NADP+ <=> GDP-4-dehydro-6-deoxy-D-mannose + NADPH + H+ (R03398, EC 1.1.1.135). Catalysed by GDP-6-deoxy-D-talose 4-dehydrogenase: AXG89_02015.

Reaction sequence 5 (genes listed for only part of it)
Step 1: D-Glucose 1-phosphate <=> CDP-glucose. CTP + D-Glucose 1-phosphate <=> Diphosphate + CDP-glucose (R00956, EC 2.7.7.33). Catalysed by glucose-1-phosphate cytidylyltransferase: AXG89_02395.
Step 2: CDP-glucose => CDP-4-dehydro-6-deoxy-D-glucose. CDP-glucose <=> CDP-4-dehydro-6-deoxy-D-glucose + H2O (R02426, EC 4.2.1.45). Catalysed by CDP-glucose 4,6-dehydratase: AXG89_02380.
Step 3: CDP-4-dehydro-6-deoxy-D-glucose => CDP-4-dehydro-3,6-dideoxy-D-glucose. CDP-4-dehydro-3,6-dideoxy-D-glucose + NAD+ + H2O <=> CDP-4-dehydro-6-deoxy-D-glucose + NADH + H+ (R03391, EC 1.17.1.1). Catalysed by CDP-4-dehydro-6-deoxyglucose reductase, E3: AXG89_09485, AXG89_29905. Alternatively: CDP-4-dehydro-3,6-dideoxy-D-glucose + NADP+ + H2O <=> CDP-4-dehydro-6-deoxy-D-glucose + NADPH + H+ (R03392, EC 1.17.1.1). Catalysed by CDP-4-dehydro-6-deoxyglucose reductase, E3: AXG89_09485, AXG89_29905.
Step 4: CDP-4-dehydro-3,6-dideoxy-D-glucose => CDP-abequose. Reaction R08711. No gene is listed for this step.

Reaction sequence 6 (genes listed for only part of it)
Step 1: UDP-glucose => UDP-glucuronate. UDP-glucose + H2O + 2 NAD+ <=> UDP-glucuronate + 2 NADH + 2 H+ (R00286, EC 1.1.1.22). Catalysed by UDPglucose 6-dehydrogenase: AXG89_01460, AXG89_02065.
Step 2: UDP-glucuronate => UDP-L-Ara4O. Reaction R07658. No gene is listed for this step.
Step 3: UDP-L-Ara4O => UDP-L-Ara4N. Reaction R07659. No gene is listed for this step.
Step 4: UDP-L-Ara4N => UDP-L-Ara4FN. Reaction R07660. No gene is listed for this step.
Step 5: UDP-L-Ara4FN => Undecaprenyl phosphate alpha-L-Ara4FN. UDP-L-Ara4FN + di-trans,poly-cis-Undecaprenyl phosphate <=> Undecaprenyl phosphate alpha-L-Ara4FN + UDP (R07661, EC 2.4.2.53). Catalysed by undecaprenyl-phosphate 4-deoxy-4-formamido-L-arabinose transferase: AXG89_12615.
Step 6: Undecaprenyl phosphate alpha-L-Ara4FN => Undecaprenyl phosphate alpha-L-Ara4N. Undecaprenyl phosphate alpha-L-Ara4FN + H2O <=> Undecaprenyl phosphate alpha-L-Ara4N + Formate (R07662, EC 3.5.1.-). Catalysed by undecaprenyl phosphate-alpha-L-ara4FN deformylase: AXG89_12600.

Reaction sequence 7 (genes listed for only part of it)
Step 1: Sedoheptulose 7-phosphate <=> D-glycero-alpha-D-manno-Heptose 7-phosphate (R09769, EC 5.3.1.28). Catalysed by D-sedoheptulose 7-phosphate isomerase: AXG89_06425.
Step 2: D-glycero-alpha-D-manno-Heptose 7-phosphate => D-glycero-alpha-D-manno-Heptose 1,7-bisphosphate. Reaction R09770. No gene is listed for this step.
Step 3: D-glycero-alpha-D-manno-Heptose 1,7-bisphosphate => D-glycero-alpha-D-manno-Heptose 1-phosphate. D-glycero-alpha-D-manno-Heptose 1,7-bisphosphate + H2O <=> D-glycero-alpha-D-manno-Heptose 1-phosphate + Orthophosphate (R09771, EC 3.1.3.83). Catalysed by D-glycero-D-manno-heptose 1,7-bisphosphate phosphatase: AXG89_08685, AXG89_22415.
Step 4: D-glycero-alpha-D-manno-Heptose 1-phosphate => GDP-D-glycero-alpha-D-manno-heptose. Reaction R09772. No gene is listed for this step.

Further reactions
- GDP-4-dehydro-6-deoxy-D-mannose => GDP-L-fucose. GDP-L-fucose + NADP+ <=> GDP-4-dehydro-6-deoxy-D-mannose + NADPH + H+ (R05692, EC 1.1.1.271). Catalysed by GDP-L-fucose synthase: AXG89_01925.
- UDP-N-acetyl-alpha-D-glucosamine <=> UDP-N-acetyl-D-mannosamine (R00420, EC 5.1.3.14). Catalysed by UDP-N-acetylglucosamine 2-epimerase (non-hydrolysing): AXG89_34935.
- D-Mannose 1-phosphate <=> GDP-mannose. GTP + D-Mannose 1-phosphate <=> Diphosphate + GDP-mannose (R00885, EC 2.7.7.13). Catalysed by mannose-1-phosphate guanylyltransferase / mannose-6-phosphate isomerase: cpsB (AXG89_01950), cpsB (AXG89_02075), cpsB (AXG89_02365), AXG89_02735, AXG89_14490, cpsB (AXG89_36255).
- D-Glucose 1-phosphate <=> UDP-glucose. UTP + D-Glucose 1-phosphate <=> Diphosphate + UDP-glucose (R00289, EC 2.7.7.9). Catalysed by UTP--glucose-1-phosphate uridylyltransferase: AXG89_00555, AXG89_01985.
- N-Acetyl-alpha-D-glucosamine 1-phosphate => UDP-N-acetyl-alpha-D-glucosamine. UTP + N-Acetyl-alpha-D-glucosamine 1-phosphate <=> Diphosphate + UDP-N-acetyl-alpha-D-glucosamine (R00416, EC 2.7.7.23). Catalysed by bifunctional UDP-N-acetylglucosamine pyrophosphorylase / glucosamine-1-phosphate N-acetyltransferase: glmU (AXG89_05010).

The pathway described above: O-Antigen nucleotide sugar biosynthesis - Burkholderia sp. PAMC 26561
KEGG pathway bum00541
Class: Metabolism > Glycan biosynthesis and metabolism

Modules complete in this genome
- CMP-KDO biosynthesis, ribulose-5P => CMP-KDO (M00063)
- ADP-LDmanHep biosynthesis, sedoheptulose-7P => ADP-LDmanHep (M00064)
- dTDP-L-Rha biosynthesis, Glc-1P => dTDP-L-Rha (M00793)
- GDP-L-Fuc biosynthesis, GDP-Man => GDP-L-Fuc (M01016)
- GDP-6-deoxy-Tal biosynthesis, GDP-Man => GDP-6-deoxy-Tal (M01019)
